peptidoglycan maturation (meso-diaminopimelate containing) in an organism or community that the file does not name
Subsystem of bin_084 (David-Lee86/min-com-choc), a genome-scale metabolic model of an organism or community that the file does not name. It holds 12 reactions and 12 genes.

- a nascent peptidoglycan with (L-alanyl-γ-D-glutamyl-meso-2,6-diaminopimeloyl-D-alanine) tetrapeptide + H2O => a nascent peptidoglycan with (L-alanyl-γ-D-glutamyl-meso-2,6-diaminopimelate) tripeptide + D-alanine in the cytosol. RXN-16664, encoded by (bin_084_contig1_114911_115111_-) or (bin_084_contig1_204783_205298_+) or (bin_084_contig1_205358_205723_+).
- a nascent peptidoglycan with (L-alanyl-γ-D-glutamyl-meso-2,6-diaminopimelate) tripeptide => a mature peptidoglycan with (L-alanyl-γ-D-glutamyl-meso-2,6-diaminopimelate) tripeptide + di-trans,octa-cis-undecaprenyl diphosphate + H+ in the cytosol. RXN-16688, no gene assigned.
- a nascent peptidoglycan with (L-alanyl-γ-D-glutamyl-meso-2,6-diaminopimeloyl-D-alanyl-D-alanine) pentapeptide + H2O => a nascent peptidoglycan with (L-alanyl-γ-D-glutamyl-meso-2,6-diaminopimeloyl-D-alanine) tetrapeptide + D-alanine in the cytosol. RXN-16649, encoded by (bin_084_contig1_499867_501066_-) or (bin_084_contig1_628886_630004_+) or (bin_084_contig3_442725_443867_+) or (bin_084_contig2_340430_342196_+) or (bin_084_contig1_928783_929829_-) or (bin_084_contig2_401369_402415_+) or (bin_084_contig2_399888_401465_+) or (bin_084_contig1_624824_626404_+) or (bin_084_contig1_929987_930514_-).
- a nascent peptidoglycan with (L-alanyl-γ-D-glutamyl-meso-2,6-diaminopimeloyl-D-alanine) tetrapeptide + a peptidoglycan internal segment with (L-alanyl-γ-D-glutamyl-meso-2,6-diaminopimeloyl-D-alanine) tetrapeptide => a nascent peptidoglycan with L,D cross links (meso-diaminopimelate containing) + D-alanine in the cytosol. RXN-16660, no gene assigned.
- a nascent peptidoglycan with L,D cross links (meso-diaminopimelate containing) => a mature peptidoglycan with L,D cross-links (meso-diaminopimelate containing) + di-trans,octa-cis-undecaprenyl diphosphate + H+ in the cytosol. RXN-16690, no gene assigned.
- a nascent peptidoglycan with (L-alanyl-γ-D-glutamyl-meso-2,6-diaminopimeloyl-D-alanine) tetrapeptide + glycine => a nascent peptidoglycan with (L-alanyl-γ-D-glutamyl-meso-2,6-diaminopimeloyl-glycine) tetrapeptide + D-alanine in the cytosol. RXN-16665, no gene assigned.
- a nascent peptidoglycan with (L-alanyl-γ-D-glutamyl-meso-2,6-diaminopimeloyl-glycine) tetrapeptide => a mature peptidoglycan with (L-alanyl-γ-D-glutamyl-meso-2,6-diaminopimeloyl-glycine) tetrapeptide + H+ + di-trans,octa-cis-undecaprenyl diphosphate in the cytosol. RXN-16691, no gene assigned.
- a nascent peptidoglycan with (L-alanyl-γ-D-glutamyl-meso-2,6-diaminopimeloyl-D-alanine) tetrapeptide => a mature peptidoglycan (with L-alanyl-γ-D-glutamyl-meso-2,6-diaminopimeloyl-D-alanine tetrapeptide) + di-trans,octa-cis-undecaprenyl diphosphate + H+ in the cytosol. RXN-16687, no gene assigned.
- a peptidoglycan internal segment with (L-alanyl-γ-D-glutamyl-meso-2,6-diaminopimeloyl-D-alanine) tetrapeptide + a nascent peptidoglycan with (L-alanyl-γ-D-glutamyl-meso-2,6-diaminopimeloyl-D-alanyl-D-alanine) pentapeptide => a nascent peptidoglycan with D,D cross-links (meso-diaminopimelate containing) + D-alanine in the cytosol. peptidoglycan transpeptidase (Gram-negative bacteria), encoded by (bin_084_contig1_499867_501066_-) or (bin_084_contig1_628886_630004_+) or (bin_084_contig3_442725_443867_+) or (bin_084_contig2_340430_342196_+) or (bin_084_contig1_928783_929829_-) or (bin_084_contig2_401369_402415_+) or (bin_084_contig2_399888_401465_+) or (bin_084_contig1_624824_626404_+) or (bin_084_contig1_929987_930514_-).
- a nascent peptidoglycan with D,D cross-links (meso-diaminopimelate containing) => a mature peptidoglycan with D,D cross-links (meso-diaminopimelate containing) + di-trans,octa-cis-undecaprenyl diphosphate + H+ in the cytosol. RXN-16689, no gene assigned.
- a nascent peptidoglycan with (L-alanyl-γ-D-glutamyl-meso-2,6-diaminopimeloyl-D-alanyl-D-alanine) pentapeptide + β-D-GlcNAc-(1→4)-Mur2Ac(oyl-L-Ala-γ-D-Glu-DAP-D-Ala-D-Ala)-PP-Und => a nascent peptidoglycan with (L-alanyl-γ-D-glutamyl-meso-2,6-diaminopimeloyl-D-alanyl-D-alanine) pentapeptide + di-trans,octa-cis-undecaprenyl diphosphate in the cytosol. RXN-16650, encoded by (bin_084_contig2_399888_401465_+) or (bin_084_contig2_340430_342196_+) or (bin_084_contig2_401369_402415_+).
- a nascent peptidoglycan with (L-alanyl-γ-D-glutamyl-meso-2,6-diaminopimeloyl-D-alanyl-D-alanine) pentapeptide => a mature peptidoglycan with (L-alanyl-γ-D-glutamyl-meso-2,6-diaminopimeloyl-D-alanyl-D-alanine) pentapeptide + di-trans,octa-cis-undecaprenyl diphosphate + H+ in the cytosol. RXN-16685, no gene assigned.